# Sphingolipid metabolism - Synechococcus sp. CC9902
KEGG pathway sye00600
Organism: Synechococcus sp. CC9902 (Prokaryotes > Bacteria > Cyanobacteriota > Synechococcus)
Derived from the reference map by orthology, which does not show that the pathway is active here.
Class: Metabolism > Lipid metabolism

## Reactions
- Glucosylceramide => N-Acylsphingosine. Glucosylceramide + H2O <=> D-Glucose + N-Acylsphingosine (R01498, EC 3.2.1.45). Catalysed by non-lysosomal glucosylceramidase: Syncc9902_1489.
- D-Glucosylsphingosine => Sphingosine. D-Glucosylsphingosine + H2O <=> D-Glucose + Sphingosine (R13178, EC 3.2.1.45). Catalysed by non-lysosomal glucosylceramidase: Syncc9902_1489.
